# Cardiolipin Biosynthesis CL(22:6(4Z,7Z,10Z,13Z,16Z,19Z)/18:1(9Z)/22:6(4Z,7Z,10Z,13Z,16Z,19Z)/20:4(5Z,8Z,11Z,14Z)) (SMP0095662, PW096683)

Organism: Rattus norvegicus
Category: Metabolic

## Summary
Cardiolipin (CL) is an important component of the inner mitochondrial membrane where it constitutes about 20% of the total lipid composition. It is essential for the optimal function of numerous enzymes that are involved in mitochondrial energy metabolism (Wikipedia). Cardiolipin biosynthesis occurs mainly in the mitochondria, but there also exists an alternative synthesis route for CDP-diacylglycerol that takes place in the endoplasmic reticulum. This second route may supplement this pathway. All membrane-localized enzymes are coloured dark green in the image. First, dihydroxyacetone phosphate (or glycerone phosphate) from glycolysis is used by the cytosolic enzyme glycerol-3-phosphate dehydrogenase [NAD(+)] to synthesize sn-glycerol 3-phosphate. Second, the mitochondrial outer membrane enzyme glycerol-3-phosphate acyltransferase esterifies an acyl-group to the sn-1 position of sn-glycerol 3-phosphate to form 1-acyl-sn-glycerol 3-phosphate (lysophosphatidic acid or LPA). Third, the enzyme 1-acyl-sn-glycerol-3-phosphate acyltransferase converts LPA into phosphatidic acid (PA or 1,2-diacyl-sn-glycerol 3-phosphate) by esterifying an acyl-group to the sn-2 position of the glycerol backbone. PA is then transferred to the inner mitochondrial membrane to continue cardiolipin synthesis. Fourth, magnesium-dependent phosphatidate cytidylyltransferase catalyzes the conversion of PA into CDP-diacylglycerol. Fifth, CDP-diacylglycerol--glycerol-3-phosphate 3-phosphatidyltransferase synthesizes phosphatidylglycerophosphate (PGP). Sixth, phosphatidylglycerophosphatase and protein-tyrosine phosphatase dephosphorylates PGP to form phosphatidylglycerol (PG). Last, cardiolipin synthase catalyzes the synthesis of cardiolipin by transferring a phosphatidyl group from a second CDP-diacylglycerol to PG. It requires a divalent metal cation cofactor.

## Reactions and transport
1. NADH + Dihydroxyacetone phosphate + Hydrogen Ion => NAD + Glycerol 3-phosphate; enzyme: Glycerol-3-phosphate dehydrogenase [NAD(+)], cytoplasmic (Gpd1l)
2. Docosahexaenoyl-CoA + Glycerol 3-phosphate => Coenzyme A + LPA(22:6(4Z,7Z,10Z,13Z,16Z,19Z)/0:0); enzyme: Glycerol-3-phosphate acyltransferase 2, mitochondrial (Gpat2)
3. Oleoyl-CoA + LPA(22:6(4Z,7Z,10Z,13Z,16Z,19Z)/0:0) => Coenzyme A + PA(22:6(4Z,7Z,10Z,13Z,16Z,19Z)/18:1(9Z)); enzyme: 1-acylglycerol-3-phosphate O-acyltransferase 1
4. Transport: PA(22:6(4Z,7Z,10Z,13Z,16Z,19Z)/18:1(9Z)) [Mitochondrial Outer Membrane] => PA(22:6(4Z,7Z,10Z,13Z,16Z,19Z)/18:1(9Z)) [Mitochondrial Inner Membrane]
5. Cytidine triphosphate + PA(22:6(4Z,7Z,10Z,13Z,16Z,19Z)/18:1(9Z)) => CDP-DG(22:6(4Z,7Z,10Z,13Z,16Z,19Z)/18:1(9Z)) + Pyrophosphate; enzyme: Phosphatidate cytidylyltransferase (Cds2); EC 2.7.7.41
6. CDP-DG(22:6(4Z,7Z,10Z,13Z,16Z,19Z)/18:1(9Z)) + Glycerol 3-phosphate => Cytidine monophosphate + PGP(22:6(4Z,7Z,10Z,13Z,16Z,19Z)/18:1(9Z)); enzyme: CDP-diacylglycerol--glycerol-3-phosphate 3-phosphatidyltransferase (Pgs1); EC 2.7.8.5
7. Water + PGP(22:6(4Z,7Z,10Z,13Z,16Z,19Z)/18:1(9Z)) => PG(22:6(4Z,7Z,10Z,13Z,16Z,19Z)/18:1(9Z)) + Phosphate; enzyme: Phosphatidylglycerophosphatase and protein-tyrosine phosphatase 1 (Ptpmt1)
8. PG(22:6(4Z,7Z,10Z,13Z,16Z,19Z)/18:1(9Z)) + CDP-DG(22:6(4Z,7Z,10Z,13Z,16Z,19Z)/20:4(5Z,8Z,11Z,14Z)) => Cytidine monophosphate + CL(22:6(4Z,7Z,10Z,13Z,16Z,19Z)/18:1(9Z)/22:6(4Z,7Z,10Z,13Z,16Z,19Z)/20:4(5Z,8Z,11Z,14Z)); enzyme: Cardiolipin synthase (CMP-forming) (Crls1)

## Linked pathways
Glycolysis via Dihydroxyacetone phosphate

## Proteins
Phosphatidate cytidylyltransferase (Cds2, G3V8W2); Phosphatidylglycerophosphatase and protein-tyrosine phosphatase 1 (Ptpmt1, G3V7B6); CDP-diacylglycerol--glycerol-3-phosphate 3-phosphatidyltransferase (Pgs1, D4A5W8); Cardiolipin synthase (CMP-forming) (Crls1, Q5U2V5); Glycerol-3-phosphate dehydrogenase [NAD(+)] (Gpd1l, D3ZAP9); Glycerol-3-phosphate acyltransferase 2, mitochondrial (Gpat2, D3ZI76); 1-acylglycerol-3-phosphate O-acyltransferase 1

## Metabolites
CDP-DG(22:6(4Z,7Z,10Z,13Z,16Z,19Z)/18:1(9Z)); CDP-DG(22:6(4Z,7Z,10Z,13Z,16Z,19Z)/20:4(5Z,8Z,11Z,14Z)); CL(22:6(4Z,7Z,10Z,13Z,16Z,19Z)/18:1(9Z)/22:6(4Z,7Z,10Z,13Z,16Z,19Z)/20:4(5Z,8Z,11Z,14Z)); Coenzyme A; Cytidine monophosphate; Cytidine triphosphate; Dihydroxyacetone phosphate; Docosahexaenoyl-CoA; Glycerol 3-phosphate; Hydrogen Ion; LPA(22:6(4Z,7Z,10Z,13Z,16Z,19Z)/0:0); NAD; NADH; Oleoyl-CoA; PA(22:6(4Z,7Z,10Z,13Z,16Z,19Z)/18:1(9Z)); PG(22:6(4Z,7Z,10Z,13Z,16Z,19Z)/18:1(9Z)); PGP(22:6(4Z,7Z,10Z,13Z,16Z,19Z)/18:1(9Z)); Phosphate; Pyrophosphate; Water